AGORA2 Streptococcus mutans M230: Phenylalanine metabolism
Organism: Streptococcus mutans M230
12 reactions and 17 genes.

1. 3-deoxy-D-arabino-heptulosonate 7-phosphate synthetase (DDPA), EC 4.1.2.15
   D-Erythrose 4-phosphate + Water + Phosphoenolpyruvate => 2-Dehydro-3-deoxy-D-arabino-heptonate 7-phosphate + hydrogenphosphate  (cytosol)
   MetaNetX MNXR1486

2. 3-dehydroquinate synthase (DHQS), EC 4.2.3.4
   2-Dehydro-3-deoxy-D-arabino-heptonate 7-phosphate => 3-Dehydroquinate + hydrogenphosphate  (cytosol)
   Genes: WP_002264798.1 or SMU108_RS07510
   MetaNetX MNXR1594

3. 3-dehydroquinate dehydratase, irreversible (DHQTi), EC 4.2.1.10
   3-Dehydroquinate => 3-Dehydroshikimate + Water  (cytosol)
   Genes: SMU108_RS07500
   MetaNetX MNXR55233

4. shikimate dehydrogenase (SHK3Dr), EC 1.1.1.25
   3-Dehydroshikimate + proton + Nicotinamide adenine dinucleotide phosphate - reduced <=> Nicotinamide adenine dinucleotide phosphate + Shikimate  (cytosol)
   Genes: SMU108_RS07505
   MetaNetX MNXR55917

5. shikimate kinase (SHKK), EC 2.7.1.71
   ATP + Shikimate => ADP + proton + Shikimate 5-phosphate  (cytosol)
   Genes: 857100.3.341_1.peg
   MetaNetX MNXR4842

6. 3-phosphoshikimate 1-carboxyvinyltransferase (PSCVT), EC 2.5.1.19
   Phosphoenolpyruvate + Shikimate 5-phosphate <=> 5-O-(1-Carboxyvinyl)-3-phosphoshikimate + hydrogenphosphate  (cytosol)
   Genes: 857100.3.342_6.peg
   MetaNetX MNXR4464

7. chorismate synthase (CHORS), EC 4.2.3.5
   5-O-(1-Carboxyvinyl)-3-phosphoshikimate => chorismate + hydrogenphosphate  (cytosol)
   Genes: 857100.3.345_9.peg
   MetaNetX MNXR1160

8. chorismate mutase (CHORM), EC 5.4.99.5
   chorismate => Prephenate  (cytosol)
   Genes: 857100.3.1243_10.peg or 857100.3.1588_10.peg
   MetaNetX MNXR1159

9. L-arogenate:2-oxoglutarate aminotransferase (LARGNAT), EC 2.6.1.57
   L-Arogenate + Oxaloacetate <=> L-aspartate + Prephenate  (cytosol)
   Genes: 857100.3.1509_21.peg or 857100.3.1603_20.peg or 857100.3.1663_18.peg or 857100.3.1759_21.peg or 857100.3.947_21.peg
   MetaNetX MNXR8691

10. prephenate dehydratase (PPNDH), EC 4.2.1.51
   proton + Prephenate => Carbon dioxide + Water + keto-phenylpyruvate  (cytosol)
   Genes: 857100.3.340_13.peg
   MetaNetX MNXR4404

11. Phenylalanine Transaminase (PHETA1), EC 2.6.1.1, 2.6.1.42, 2.6.1.5, 2.6.1.57, 2.6.1.58, 2.6.1.9
   2-Oxoglutarate + L-phenylalanine <=> L-glutamate + keto-phenylpyruvate  (cytosol)
   Genes: 857100.3.1509_21.peg or 857100.3.1603_20.peg or 857100.3.1663_18.peg or 857100.3.1759_21.peg or 857100.3.947_21.peg
   Rhea 25155; KEGG R00694; MetaNetX MNXR102631

12. L-Phenylalanine Carboxy-Lyase (PHYCBOXL), EC 4.1.1.28, 4.1.1.53
   proton + L-phenylalanine => Carbon dioxide + 2-phenylethanamine  (cytosol)
   Genes: WP_002269225.1 or SMU108_RS08640
   Rhea 19720; KEGG R00699; MetaNetX MNXR102650